Organism: Homo sapiens
Category: Metabolite Pathway / Metabolic

Summary
A triglyceride (TG, triacylglycerol, TAG, or triacylglyceride) is an ester derived from glycerol and three fatty acids. Triglycerides are the main constituents of body fat in humans and other animals, as well as vegetable fat. They are also present in the blood to enable the bidirectional transference of adipose fat and blood glucose from the liver, and are a major component of human skin oils. (Wikipedia) De novo biosynthesis of triglycerides is also known as the phosphatidic acid pathway, and it is mainly associated with the liver and adipose tissue. All membrane-localized enzymes are coloured dark green in the image. First, dihydroxyacetone phosphate (or glycerone phosphate) from glycolysis is used by the cytosolic enzyme glycerol-3-phosphate dehydrogenase [NAD(+)] to synthesize sn-glycerol 3-phosphate. Second, the mitochondrial outer membrane enzyme glycerol-3-phosphate acyltransferase esterifies an acyl-group to the sn-1 position of sn-glycerol 3-phosphate to form 1-acyl-sn-glycerol 3-phosphate (lysophosphatidic acid or LPA). The next three steps are localized to the endoplasmic reticulum membrane. The enzyme 1-acyl-sn-glycerol-3-phosphate acyltransferase converts LPA into phosphatidic acid (1,2-diacyl-sn-glycerol 3-phosphate) by esterifying an acyl-group to the sn-2 position of the glycerol backbone. Next, magnesium-dependent phosphatidate phosphatase catalyzes the conversion of phosphatidic acid into diacylglycerol. Last, the enzyme diacylglycerol O-acyltransferase synthesizes triacylglycerol from diacylglycerol and a fatty acyl-CoA.

Proteins
Glycerol-3-phosphate acyltransferase 1, mitochondrial (GPAM, Q9HCL2); Glycerol-3-phosphate dehydrogenase [NAD(+)], cytoplasmic (GPD1, P21695); 1-acyl-sn-glycerol-3-phosphate acyltransferase alpha (AGPAT1, Q99943); Diacylglycerol O-acyltransferase 1 (DGAT1, O75907); Phosphatidate phosphatase LPIN1 (LPIN1, Q14693)

Metabolites
Coenzyme A; DG(16:1(9Z)/14:1(9Z)/0:0); Dihydroxyacetone phosphate; Glycerol 3-phosphate; Hydrogen Ion; LPA(16:1(9Z)/0:0); Myristoleoyl-CoA; NAD; NADH; PA(16:1(9Z)/14:1(9Z)); Palmitoleyl-CoA; Phosphate; Stearidonoyl-CoA; TG(16:1(9Z)/14:1(9Z)/18:4(6Z,9Z,12Z,15Z)); Water

Steps
1. NADH + Dihydroxyacetone phosphate + Hydrogen Ion => NAD + Glycerol 3-phosphate; catalysed by Glycerol-3-phosphate dehydrogenase [NAD(+)], cytoplasmic (GPD1)
2. Palmitoleyl-CoA + Glycerol 3-phosphate => Coenzyme A + LPA(16:1(9Z)/0:0); catalysed by Glycerol-3-phosphate acyltransferase 1, mitochondrial (GPAM)
3. LPA(16:1(9Z)/0:0) + Myristoleoyl-CoA => Coenzyme A + PA(16:1(9Z)/14:1(9Z)); catalysed by 1-acyl-sn-glycerol-3-phosphate acyltransferase alpha (AGPAT1)
4. Water + PA(16:1(9Z)/14:1(9Z)) => DG(16:1(9Z)/14:1(9Z)/0:0) + Phosphate; catalysed by Phosphatidate phosphatase LPIN1 (LPIN1)
5. DG(16:1(9Z)/14:1(9Z)/0:0) + Stearidonoyl-CoA => Coenzyme A + TG(16:1(9Z)/14:1(9Z)/18:4(6Z,9Z,12Z,15Z)); catalysed by Diacylglycerol O-acyltransferase 1 (DGAT1)

Linked pathways
Glycolysis via Dihydroxyacetone phosphate

References
PMID 18238778, PMID 21873652, PMID 16214399, PMID 8944226, PMID 24549054, PMID 7772607, PMID 14702039, PMID 17974005

Pathway: De Novo Triacylglycerol Biosynthesis TG(16:1(9Z)/14:1(9Z)/18:4(6Z,9Z,12Z,15Z)) (SMP0021314, PW022189)